One subsystem of BL (cumbof/muODE), a genome-scale metabolic model of an organism or community that the file does not name: 8 reactions and 8 genes.

- H2O + 2 ATP + L-Glutamine + H2CO3 → Phosphate + 2 H+ + 2 ADP + L-Glutamate + Carbamoylphosphate in the cytosol. hydrogen-carbonate:L-glutamine amido-ligase (ADP-forming, carbamate-phosphorylating) (EC 6.3.5.5), encoded by CP001095_1_738 and CP001095_1_739.
- Carbamoylphosphate + L-Aspartate ⇌ Phosphate + H+ + N-Carbamoyl-L-aspartate in the cytosol. Carbamoyl-phosphate:L-aspartate carbamoyltransferase (EC 2.1.3.2), encoded by CP001095_1_1484.
- H2O + S-Dihydroorotate ⇌ H+ + N-Carbamoyl-L-aspartate in the cytosol. (S)-Dihydroorotate amidohydrolase (EC 3.5.2.3), encoded by CP001095_1_1482.
- NAD + S-Dihydroorotate → H+ + NADH + Orotate in the cytosol. (S)-dihydroorotate:NAD+ oxidoreductase (EC 1.3.1.14), encoded by CP001095_1_1479.
- PRPP + Orotate → PPi + H+ + Orotidylic acid in the cytosol. Orotidine-5'-phosphate:diphosphate phospho-alpha-D-ribosyl-transferase (EC 2.4.2.10), encoded by CP001095_1_1478.
- H+ + Orotidylic acid → CO2 + UMP in the cytosol. orotidine-5'-phosphate carboxy-lyase (UMP-forming) (EC 4.1.1.23), encoded by CP001095_1_1481 or CP001095_1_740.
- 2 ATP + NH3 + H2CO3 → Phosphate + 2 H+ + 2 ADP + Carbamoylphosphate in the cytosol. rxn07456 (EC 6.3.5.5), encoded by CP001095_1_738 and CP001095_1_739.
- PRPP + 5-FU → PPi + 5-Fluorouridine monophosphate in the cytosol. 5-fluorouridine monophosphate:diphosphate phospho-alpha-D-ribosyl-transferase (EC 2.4.2.10), encoded by CP001095_1_1478.

Subsystem: UMP biosynthesis III